Model Exported from COBRA Toolbox (Apolinario8/UC_projeto): Urea cycle/amino group metabolism
Organism: an organism or community that the file does not name
3 reactions and 3 genes.
The model file names no subsystems; reactions are grouped by the subsystem or pathway that their identifiers have in BiGG, VMH, KEGG or MetaCyc, so a group may be only a fragment of its pathway.

1. Urea active transporter, mitochondrial (UREAtm)
   Sodium [cytoplasm] + Urea [cytoplasm] ⇌ Sodium [mitochondrion] + Urea [mitochondrion]
   Genes: COBRAProtein49

2. L-Ornithine:2-oxo-acid aminotransferase (ORNTArm), EC 2.6.1.13
   2-Oxoglutarate + L-Ornithine ⇌ L-Glutamate 5-semialdehyde + L-Glutamate  (mitochondrion)
   Genes: COBRAProtein96

3. carbonate dehydratase (HCO3 equilibration reaction), irreversible, mitochondrial (HCO3Em), EC 4.2.1.1
   H+ + Bicarbonate ⇌ CO2 + H2O  (mitochondrion)
   Genes: COBRAProtein180